NAD metabolism in Enterococcus faecalis UAA702
Subsystem of AGORA2 Enterococcus faecalis UAA702, a genome-scale metabolic model of Enterococcus faecalis UAA702, version 2.01. It holds 11 reactions and 9 genes.

1. NAD Kinase (NADK), EC 2.7.1.23
   ATP + NAD+ -> ADP + H+ + NADP+  (cytosol)
   Genes: UK1_RS15915
   Rhea 18632; KEGG R00104; MetaNetX MNXR101882

2. NAD kinase (dTTP) (NADK2), EC 2.7.1.23
   dTTP + NAD+ -> dTDP + H+ + NADP+  (cytosol)
   Genes: UK1_RS15915
   MetaNetX MNXR94325

3. NADH peroxidase (NPR)
   Hydrogen peroxide + H+ + NADH -> 2 H2O + NAD+  (cytosol)
   Genes: UK1_RS13410

4. Purine-Nucleoside Phosphorylase (PNP), EC 2.4.2.-, 2.4.2.1
   phosphate + N-Ribosylnicotinamide <-> H+ + Nicotinamide + alpha-D-Ribose 1-phosphate  (cytosol)
   Genes: (UK1_RS04715 or UK1_RS04710) or UK1_RS04710
   KEGG R02294; MetaNetX MNXR103048

5. nicotinamidase (NNAM), EC 3.5.1.19
   H2O + Nicotinamide -> Nicotinate + Ammonium  (cytosol)
   Genes: UK1_RS18265
   MetaNetX MNXR83458

6. NAPRTase (NAPRT), EC 2.4.2.11
   H+ + Nicotinate + 5-Phospho-alpha-D-ribose 1-diphosphate -> Nicotinate D-ribonucleotide + Diphosphate  (cytosol)
   Genes: UK1_RS15720
   MetaNetX MNXR101910

7. Nicotinate-Nucleotide Adenylyltransferase (NNATr), EC 2.7.7.1, 2.7.7.18
   ATP + H+ + Nicotinate D-ribonucleotide -> Deamino-NAD+ + Diphosphate  (cytosol)
   Genes: 1158640.3.2514_4.peg
   Rhea 22863; KEGG R03005; MetaNetX MNXR101978

8. NAD synthase (nh3) (NADS1), EC 6.3.1.5, 6.3.5.1
   ATP + Deamino-NAD+ + Ammonium -> AMP + H+ + NAD+ + Diphosphate  (cytosol)
   Genes: 1158640.3.2341.peg
   Rhea 21191; KEGG R00189; MetaNetX MNXR101897

9. Nicotinate-nucleotide dimethylbenzimidazole phosphoribosyltransferase (NNDMBRT), EC 2.4.2.21
   5,6-Dimethylbenzimidazole + Nicotinate D-ribonucleotide -> N1-(5-Phospho-alpha-D-ribosyl)-5,6-dimethylbenzimidazole + H+ + Nicotinate  (cytosol)
   MetaNetX MNXR3837

10. nucleotide phosphatase (NP1_r), EC 2.4.2.1
   H+ + Nicotinate + alpha-D-Ribose 1-phosphate <-> Nicotinate D-ribonucleoside + phosphate  (cytosol)
   Genes: UK1_RS04710 or UK1_RS04715
   MetaNetX MNXR3856

11. Nicotinate D-Ribonucleotide Phosphohydrolase (NT5C), EC 3.1.3.-, 3.1.3.5
   H2O + Nicotinate D-ribonucleotide -> Nicotinate D-ribonucleoside + phosphate  (cytosol)
   Genes: UK1_RS04345
   Rhea 30938; KEGG R03346; MetaNetX MNXR102027

Genes: UK1_RS15915, 1158640.3.2341.peg, UK1_RS15720, UK1_RS18265, 1158640.3.2514_4.peg, UK1_RS04710, UK1_RS04715, UK1_RS13410, UK1_RS04345